EMBL GEMs Microbacterium humi DSM 21799: Pyrimidine metabolism
Organism: Microbacterium humi DSM 21799
5 reactions and 3 genes.
The model file names no subsystems; reactions are grouped by the subsystem or pathway that their identifiers have in BiGG, VMH, KEGG or MetaCyc, so a group may be only a fragment of its pathway.

1. DCTP deaminase (DCTPD2), EC 3.5.4.13
   CTP + H+ + H2O -> Ammonium + UTP  (cytosol)
   Genes: WP_091187047.1

2. Nucleoside-triphosphatase (UTP) (NTP7), EC 3.6.1.5
   H2O + UTP -> H+ + Phosphate + UDP  (cytosol)
   Genes: WP_091180948.1

3. Pyrimidine-nucleoside phosphorylase (cytosine) (PYNP1), EC 2.4.2.2
   Cytosine + Alpha-D-Ribose 1-phosphate -> Cytidine + Phosphate  (cytosol)

4. ITP:cytidine 5'-phosphotransferase (ITCY), EC 2.7.1.48
   Cytidine + ITP -> CMP + H+ + IDP  (cytosol)
   Genes: WP_091186961.1

5. Uridine kinase (ITP:Uridine) (URIK3), EC 2.7.1.48
   ITP + Uridine -> H+ + IDP + UMP  (cytosol)
   Genes: WP_091186961.1